Pathway: beta-Lactam resistance - Corynebacterium pseudotuberculosis 258
KEGG pathway coe01501
Organism: Corynebacterium pseudotuberculosis 258 (Prokaryotes > Bacteria > Actinomycetota > Corynebacterium)
The steps and any description are KEGG's general ones. This genome's genes are matched to them by orthology.
Class: Human Diseases > Drug resistance: antimicrobial

Interactions and regulation (reference wiring, genes placed by orthology)
* Key: -> activation, -| inhibition, => induced expression, =| repressed expression, --- binding, -+- dissociation, ..> indirect effect, -/- lost interaction, ... state change.
* beta-Lactam antibiotics -| CP258_07235 [ftsI]
* beta-Lactam antibiotics -> CP258_03970 [oppA] group (CP258_03970 [oppA], CP258_03975 [oppB], CP258_03980 [oppC], CP258_03985 [oppF]) (indirect effect)
* CP258_03970 [oppA] group -> CP258_10005 [nagZ] (indirect effect)

Genes
* CP258_10005: glycoside hydrolase family 3 protein [K01207; EC 3.2.1.52]
* CP258_03970: ABC transporter substrate-binding protein [K15580]
* CP258_03975: ABC transporter permease subunit [K15581]
* CP258_03980: ABC transporter permease subunit [K15582]
* CP258_03985: dipeptide ABC transporter ATP-binding protein [K10823]
* CP258_07235: penicillin-binding protein 2 [K03587; EC 3.4.16.4]
